Pathway: Metabolic pathways - Streptococcus nasisuis ZY1909104
KEGG pathway snas01100
Organism: Streptococcus nasisuis ZY1909104
The steps and any description are KEGG's general ones. This genome's genes are matched to them by orthology.
Only part of this genome's gene assignments is listed here.
Class: Pathway map

UDP-GlcNAc biosynthesis, prokaryotes, Fru-6P => UDP-GlcNAc (module M00909, complete in this genome)
(1) D-Fructose 6-phosphate <=> D-Glucosamine 6-phosphate. Reaction R00768.
(2) D-Glucosamine 6-phosphate <=> alpha-D-Glucosamine 1-phosphate. Reaction R02060.
(3) alpha-D-Glucosamine 1-phosphate <=> N-Acetyl-alpha-D-glucosamine 1-phosphate. Acetyl-CoA + alpha-D-Glucosamine 1-phosphate <=> CoA + N-Acetyl-alpha-D-glucosamine 1-phosphate (R05332, EC 2.3.1.157). Catalysed by bifunctional UDP-N-acetylglucosamine pyrophosphorylase / glucosamine-1-phosphate N-acetyltransferase: glmU (AB1F57_04080).
(4) N-Acetyl-alpha-D-glucosamine 1-phosphate <=> UDP-N-acetyl-alpha-D-glucosamine. UTP + N-Acetyl-alpha-D-glucosamine 1-phosphate <=> Diphosphate + UDP-N-acetyl-alpha-D-glucosamine (R00416, EC 2.7.7.23). Catalysed by bifunctional UDP-N-acetylglucosamine pyrophosphorylase / glucosamine-1-phosphate N-acetyltransferase: glmU.

Pentose phosphate pathway, oxidative phase, glucose-6P => ribulose-5P (module M00006, partly present)
(1) beta-D-Glucose 6-phosphate <=> D-Glucono-1,5-lactone 6-phosphate. Reaction R02736 or R10907.
(2) D-Glucono-1,5-lactone 6-phosphate <=> 6-Phospho-D-gluconate. Reaction R02035.
(3) 6-Phospho-D-gluconate <=> D-Ribulose 5-phosphate. 6-Phospho-D-gluconate + NADP+ <=> D-Ribulose 5-phosphate + CO2 + NADPH + H+ (R01528, EC 1.1.1.44). Catalysed by 6-phosphogluconate dehydrogenase: gndA (AB1F57_11260). Alternatively: 6-Phospho-D-gluconate + NAD+ <=> D-Ribulose 5-phosphate + CO2 + NADH + H+ (R10221, EC 1.1.1.343). Catalysed by 6-phosphogluconate dehydrogenase: gndA.

Further reactions
Acetyl-[acyl-carrier protein] + Malonyl-[acyl-carrier protein] <=> Acetoacetyl-[acp]. Acetyl-[acyl-carrier protein] + Malonyl-[acyl-carrier protein] <=> Acetoacetyl-[acp] + CO2 + Acyl-carrier protein (R04355, EC 2.3.1.179). Catalysed by 3-oxoacyl-[acyl-carrier-protein] synthase II: fabF (AB1F57_11485).
Butyryl-[acp] + Malonyl-[acyl-carrier protein] <=> 3-Oxohexanoyl-[acp]. Butyryl-[acp] + Malonyl-[acyl-carrier protein] <=> 3-Oxohexanoyl-[acp] + CO2 + Acyl-carrier protein (R04952, EC 2.3.1.179). Catalysed by 3-oxoacyl-[acyl-carrier-protein] synthase II: fabF.
Hexanoyl-[acp] + Malonyl-[acyl-carrier protein] <=> 3-Oxooctanoyl-[acp]. Hexanoyl-[acp] + Malonyl-[acyl-carrier protein] <=> 3-Oxooctanoyl-[acp] + CO2 + Acyl-carrier protein (R04957, EC 2.3.1.179). Catalysed by 3-oxoacyl-[acyl-carrier-protein] synthase II: fabF.
Octanoyl-[acp] + Malonyl-[acyl-carrier protein] <=> 3-Oxodecanoyl-[acp]. Octanoyl-[acp] + Malonyl-[acyl-carrier protein] <=> 3-Oxodecanoyl-[acp] + CO2 + Acyl-carrier protein (R04960, EC 2.3.1.179). Catalysed by 3-oxoacyl-[acyl-carrier-protein] synthase II: fabF.
Decanoyl-[acp] + Malonyl-[acyl-carrier protein] <=> 3-Oxododecanoyl-[acp]. Decanoyl-[acp] + Malonyl-[acyl-carrier protein] <=> 3-Oxododecanoyl-[acp] + CO2 + Acyl-carrier protein (R04963, EC 2.3.1.179). Catalysed by 3-oxoacyl-[acyl-carrier-protein] synthase II: fabF.
Dodecanoyl-[acyl-carrier protein] + Malonyl-[acyl-carrier protein] <=> 3-Oxotetradecanoyl-[acp]. Dodecanoyl-[acyl-carrier protein] + Malonyl-[acyl-carrier protein] <=> 3-Oxotetradecanoyl-[acp] + CO2 + Acyl-carrier protein (R04726, EC 2.3.1.179). Catalysed by 3-oxoacyl-[acyl-carrier-protein] synthase II: fabF.
Tetradecanoyl-[acp] + Malonyl-[acyl-carrier protein] <=> 3-Oxohexadecanoyl-[acp]. Tetradecanoyl-[acp] + Malonyl-[acyl-carrier protein] <=> 3-Oxohexadecanoyl-[acp] + CO2 + Acyl-carrier protein (R04968, EC 2.3.1.179). Catalysed by 3-oxoacyl-[acyl-carrier-protein] synthase II: fabF.
Acetaldehyde <=> Acetyl-CoA. Acetaldehyde + CoA + NAD+ <=> Acetyl-CoA + NADH + H+ (R00228, EC 1.2.1.10). Catalysed by acetaldehyde dehydrogenase / alcohol dehydrogenase: adhE (AB1F57_02475).
D-Glyceraldehyde 3-phosphate <=> Glycerone phosphate (R01015, EC 5.3.1.1). Catalysed by triosephosphate isomerase (TIM): tpiA (AB1F57_03615).
L-Methionine <=> S-Adenosyl-L-methionine. Orthophosphate + Diphosphate + S-Adenosyl-L-methionine <=> ATP + L-Methionine + H2O (R00177, EC 2.5.1.6). Catalysed by S-adenosylmethionine synthetase: metK (AB1F57_10410).
2-(Formamido)-N1-(5'-phosphoribosyl)acetamidine <=> Aminoimidazole ribotide. ATP + 2-(Formamido)-N1-(5'-phosphoribosyl)acetamidine <=> ADP + Orthophosphate + Aminoimidazole ribotide (R04208, EC 6.3.3.1). Catalysed by phosphoribosylformylglycinamidine cyclo-ligase: purM (AB1F57_00285).
(R)-Mevalonate <=> (R)-5-Phosphomevalonate. ATP + (R)-Mevalonate <=> ADP + (R)-5-Phosphomevalonate (R02245, EC 2.7.1.36). Catalysed by mevalonate kinase: mvk (AB1F57_02500).
Phosphoenolpyruvate <=> Pyruvate. ATP + Pyruvate <=> ADP + Phosphoenolpyruvate (R00200, EC 2.7.1.40). Catalysed by pyruvate kinase: pyk (AB1F57_05865).
L-Glutamate <=> L-Glutamyl-tRNA(Glu). tRNA(Glu) + L-Glutamate + ATP <=> L-Glutamyl-tRNA(Glu) + Diphosphate + AMP (R05578, EC 6.1.1.24). Catalysed by nondiscriminating glutamyl-tRNA synthetase: gltX (AB1F57_01230).
Glycine <=> Ammonia. Glycine + Tetrahydrofolate + NAD+ <=> 5,10-Methylenetetrahydrofolate + Ammonia + CO2 + NADH + H+ (R01221, EC 1.4.1.27). Catalysed by dihydrolipoyl dehydrogenase: lpdA (AB1F57_11100).
Malonyl-[acp] methyl ester <=> 3-Ketoglutaryl-[acp] methyl ester. Malonyl-[acp] methyl ester + Malonyl-[acyl-carrier protein] <=> 3-Ketoglutaryl-[acp] methyl ester + CO2 + Acyl-carrier protein (R10115, EC 2.3.1.179). Catalysed by 3-oxoacyl-[acyl-carrier-protein] synthase II: fabF.
Glutaryl-[acp] methyl ester <=> 3-Ketopimeloyl-[acp] methyl ester. Glutaryl-[acp] methyl ester + Malonyl-[acyl-carrier protein] <=> 3-Ketopimeloyl-[acp] methyl ester + CO2 + Acyl-carrier protein (R10119, EC 2.3.1.179). Catalysed by 3-oxoacyl-[acyl-carrier-protein] synthase II: fabF.
(2S,4S)-4-Hydroxy-2,3,4,5-tetrahydrodipicolinate <=> 2,3,4,5-Tetrahydrodipicolinate. 2,3,4,5-Tetrahydrodipicolinate + NAD+ + H2O <=> (2S,4S)-4-Hydroxy-2,3,4,5-tetrahydrodipicolinate + NADH + H+ (R04198, EC 1.17.1.8). Catalysed by 4-hydroxy-tetrahydrodipicolinate reductase: dapB (AB1F57_07440).
(2S,4S)-4-Hydroxy-2,3,4,5-tetrahydrodipicolinate <=> 2,3,4,5-Tetrahydrodipicolinate. 2,3,4,5-Tetrahydrodipicolinate + NADP+ + H2O <=> (2S,4S)-4-Hydroxy-2,3,4,5-tetrahydrodipicolinate + NADPH + H+ (R04199, EC 1.17.1.8). Catalysed by 4-hydroxy-tetrahydrodipicolinate reductase: dapB.
2,3,4,5-Tetrahydrodipicolinate <=> N-Succinyl-2-L-amino-6-oxoheptanedioate. Succinyl-CoA + 2,3,4,5-Tetrahydrodipicolinate + H2O <=> CoA + N-Succinyl-2-L-amino-6-oxoheptanedioate (R04365, EC 2.3.1.117). Catalysed by 2,3,4,5-tetrahydropyridine-2,6-dicarboxylate N-succinyltransferase: dapD (AB1F57_12255).
Enzyme N6-(dihydrolipoyl)lysine <=> Enzyme N6-(lipoyl)lysine. Enzyme N6-(dihydrolipoyl)lysine + NAD+ <=> Enzyme N6-(lipoyl)lysine + NADH + H+ (R07618, EC 1.8.1.4). Catalysed by dihydrolipoyl dehydrogenase: lpdA.
2-Dehydro-3-deoxy-D-arabino-heptonate 7-phosphate <=> 3-Dehydroquinate. 2-Dehydro-3-deoxy-D-arabino-heptonate 7-phosphate <=> 3-Dehydroquinate + Orthophosphate (R03083, EC 4.2.3.4). Catalysed by 3-dehydroquinate synthase: aroB (AB1F57_09000).
Orotate + 5-Phospho-alpha-D-ribose 1-diphosphate <=> Orotidine 5'-phosphate. Orotidine 5'-phosphate + Diphosphate <=> Orotate + 5-Phospho-alpha-D-ribose 1-diphosphate (R01870, EC 2.4.2.10). Catalysed by orotate phosphoribosyltransferase: pyrE (AB1F57_06705).
L-Threonine <=> 2-Oxobutanoate. L-Threonine <=> 2-Oxobutanoate + Ammonia (R00996, EC 4.3.1.19). Catalysed by threonine dehydratase: ilvA (AB1F57_11685).
L-Serine <=> Pyruvate. L-Serine <=> Pyruvate + Ammonia (R00220, EC 4.3.1.19). Catalysed by threonine dehydratase: ilvA.
Xanthosine 5'-phosphate <=> GMP. ATP + Xanthosine 5'-phosphate + Ammonia <=> AMP + Diphosphate + GMP (R01230, EC 6.3.5.2). Catalysed by GMP synthase (glutamine-hydrolysing): guaA (AB1F57_07865).
Xanthosine 5'-phosphate <=> GMP. ATP + Xanthosine 5'-phosphate + L-Glutamine + H2O <=> AMP + Diphosphate + GMP + L-Glutamate (R01231, EC 6.3.5.2). Catalysed by GMP synthase (glutamine-hydrolysing): guaA.
Dihydrolipoylprotein <=> Lipoylprotein. Dihydrolipoylprotein + NAD+ <=> Lipoylprotein + NADH + H+ (R03815, EC 1.8.1.4). Catalysed by dihydrolipoyl dehydrogenase: lpdA.
UDP-alpha-D-galactose <=> UDP-glucose. UDP-glucose <=> UDP-alpha-D-galactose (R00291, EC 5.1.3.2). Catalysed by UDP-glucose 4-epimerase: galE (AB1F57_05670).
Starch <=> D-Glucose 1-phosphate. Starch + Orthophosphate <=> Amylose + D-Glucose 1-phosphate (R02111, EC 2.4.1.1). Catalysed by 4-alpha-glucanotransferase: malQ (AB1F57_10985), malQ (AB1F57_12760).
2-Oxoadipate <=> Glutaryl-CoA. 2-Oxoadipate + CoA + NAD+ <=> Glutaryl-CoA + CO2 + NADH + H+ (R01933, EC 1.2.1.-). Catalysed by dihydrolipoyl dehydrogenase: lpdA.
Malonyl-[acyl-carrier protein] + Hexadecanoyl-[acp] <=> 3-Oxostearoyl-[acp]. Hexadecanoyl-[acp] + Malonyl-[acyl-carrier protein] <=> 3-Oxostearoyl-[acp] + Acyl-carrier protein + CO2 (R07762, EC 2.3.1.179). Catalysed by 3-oxoacyl-[acyl-carrier-protein] synthase II: fabF.
Pyruvate <=> Acetyl-CoA. Pyruvate + CoA + NAD+ <=> Acetyl-CoA + CO2 + NADH + H+ (R00209, EC 1.2.1.104). Catalysed by dihydrolipoyl dehydrogenase: lpdA.
Phosphoenolpyruvate <=> Pyruvate. Nucleoside triphosphate + Pyruvate <=> NDP + Phosphoenolpyruvate (R02320, EC 2.7.1.40). Catalysed by pyruvate kinase: pyk.
2-Oxoglutarate <=> Succinyl-CoA. 2-Oxoglutarate + CoA + NAD+ <=> Succinyl-CoA + CO2 + NADH + H+ (R08549, EC 1.2.1.105). Catalysed by dihydrolipoyl dehydrogenase: lpdA.
GDP <=> GTP. GTP + Pyruvate <=> GDP + Phosphoenolpyruvate (R00430, EC 2.7.1.40). Catalysed by pyruvate kinase: pyk.
Guanine <=> GMP. GMP + Diphosphate <=> Guanine + 5-Phospho-alpha-D-ribose 1-diphosphate (R01229, EC 2.4.2.8). Catalysed by hypoxanthine phosphoribosyltransferase: hpt (AB1F57_00070).
Xanthine <=> Xanthosine 5'-phosphate. Xanthosine 5'-phosphate + Diphosphate <=> Xanthine + 5-Phospho-alpha-D-ribose 1-diphosphate (R02142, EC 2.4.2.8). Catalysed by hypoxanthine phosphoribosyltransferase: hpt.
dATP <=> dADP. dATP + Pyruvate <=> dADP + Phosphoenolpyruvate (R01138, EC 2.7.1.40). Catalysed by pyruvate kinase: pyk.
IMP <=> Hypoxanthine. IMP + Diphosphate <=> Hypoxanthine + 5-Phospho-alpha-D-ribose 1-diphosphate (R01132, EC 2.4.2.8). Catalysed by hypoxanthine phosphoribosyltransferase: hpt.
IMP <=> GMP. IMP + Ammonia + NADP+ <=> GMP + NADPH + H+ (R01134, EC 1.7.1.7). Catalysed by GMP reductase: guaC (AB1F57_07780).
CMP <=> Cytidine. ATP + Cytidine <=> ADP + CMP (R00513, EC 2.7.1.48). Catalysed by uridine kinase: udk (AB1F57_10465).
CMP <=> Cytidine. UTP + Cytidine <=> UDP + CMP (R00516). Catalysed by uridine kinase: udk.
CMP <=> Cytidine. GTP + Cytidine <=> GDP + CMP (R00517, EC 2.7.1.48). Catalysed by uridine kinase: udk.
CMP <=> Cytidine. dATP + Cytidine <=> dADP + CMP (R01548). Catalysed by uridine kinase: udk.
CMP <=> Cytidine. dGTP + Cytidine <=> dGDP + CMP (R02091). Catalysed by uridine kinase: udk.
CMP <=> Cytidine. dCTP + Cytidine <=> dCDP + CMP (R02371). Catalysed by uridine kinase: udk.
CMP <=> Cytidine. dUTP + Cytidine <=> dUDP + CMP (R02372). Catalysed by uridine kinase: udk.
UMP <=> Uridine. UTP + Uridine <=> UDP + UMP (R00967). Catalysed by uridine kinase: udk.
UMP <=> Uridine. GTP + Uridine <=> GDP + UMP (R00968, EC 2.7.1.48). Catalysed by uridine kinase: udk.
UMP <=> Uridine. ITP + Uridine <=> IDP + UMP (R00970). Catalysed by uridine kinase: udk.
UMP <=> Uridine. dGTP + Uridine <=> dGDP + UMP (R01880). Catalysed by uridine kinase: udk.
UMP <=> Uridine. dTTP + Uridine <=> dTDP + UMP (R02097). Catalysed by uridine kinase: udk.
UMP <=> Uridine. dCTP + Uridine <=> dCDP + UMP (R02327). Catalysed by uridine kinase: udk.
UMP <=> Uridine. dUTP + Uridine <=> dUDP + UMP (R02332). Catalysed by uridine kinase: udk.
L-Homocysteine <=> L-Methionine. S-Methyl-L-methionine + L-Homocysteine <=> 2 L-Methionine (R11063, EC 2.1.1.10). Catalysed by homocysteine S-methyltransferase: mmuM (AB1F57_01240).
dGDP <=> dGTP. dGTP + Pyruvate <=> dGDP + Phosphoenolpyruvate (R01858, EC 2.7.1.40). Catalysed by pyruvate kinase: pyk.
Maltose <=> D-Glucose. Amylose + n D-Glucose <=> n Maltose (R05196, EC 2.4.1.25). Catalysed by 4-alpha-glucanotransferase: malQ.
3,4-Dihydroxymandelaldehyde <=> 3,4-Dihydroxyphenylethyleneglycol. 3,4-Dihydroxyphenylethyleneglycol + NAD+ <=> 3,4-Dihydroxymandelaldehyde + NADH + H+ (R04880, EC 1.1.1.1). Catalysed by acetaldehyde dehydrogenase / alcohol dehydrogenase: adhE.
Glutathione disulfide <=> Glutathione. 2 Glutathione + NADP+ <=> Glutathione disulfide + NADPH + H+ (R00115, EC 1.8.1.7). Catalysed by glutathione reductase (NADPH): gorA (AB1F57_03515).
Ethanol <=> Acetaldehyde. Ethanol + NAD+ <=> Acetaldehyde + NADH + H+ (R00754, EC 1.1.1.1). Catalysed by acetaldehyde dehydrogenase / alcohol dehydrogenase: adhE.
Butanal <=> Butanoyl-CoA. Butanal + CoA + NAD+ <=> Butanoyl-CoA + NADH + H+ (R01172, EC 1.2.1.10). Catalysed by acetaldehyde dehydrogenase / alcohol dehydrogenase: adhE.
Undecaprenyl-diphospho-N-acetylmuramoyl-(N-acetylglucosamine)-L-alanyl-gamma-D-glutamyl-L-lysyl-D-alanyl-D-alanine <=> Undecaprenyl-diphospho-N-acetylmuramoyl-(N-acetylglucosamine)-L-alanyl-D-isoglutaminyl-L-lysyl-D-alanyl-D-alanine. ATP + Undecaprenyl-diphospho-N-acetylmuramoyl-(N-acetylglucosamine)-L-alanyl-gamma-D-glutamyl-L-lysyl-D-alanyl-D-alanine + Ammonia <=> ADP + Orthophosphate + Undecaprenyl-diphospho-N-acetylmuramoyl-(N-acetylglucosamine)-L-alanyl-D-isoglutaminyl-L-lysyl-D-alanyl-D-alanine (R05030, EC 6.3.5.13). Catalysed by lipid II isoglutaminyl synthase (glutamine-hydrolysing): gatD (AB1F57_06080).
Glutaminyl-tRNA <=> L-Glutamyl-tRNA(Gln). Glutaminyl-tRNA + L-Glutamate + Orthophosphate + ADP <=> L-Glutamyl-tRNA(Gln) + L-Glutamine + ATP + H2O (R03905, EC 6.3.5.7). Catalysed by aspartyl-tRNA(Asn)/glutamyl-tRNA(Gln) amidotransferase subunit B: gatB (AB1F57_11285).
L-Glutamyl-tRNA(Gln) <=> L-Glutamate. ATP + L-Glutamate + tRNA(Gln) <=> AMP + Diphosphate + L-Glutamyl-tRNA(Gln) (R03651, EC 6.1.1.24). Catalysed by nondiscriminating glutamyl-tRNA synthetase: gltX.
trans-3-Chloroallyl aldehyde <=> trans-3-Chloro-2-propene-1-ol. trans-3-Chloro-2-propene-1-ol + NAD+ <=> trans-3-Chloroallyl aldehyde + NADH + H+ (R05233, EC 1.1.1.1). Catalysed by acetaldehyde dehydrogenase / alcohol dehydrogenase: adhE.
cis-3-Chloroallyl aldehyde <=> cis-3-Chloro-2-propene-1-ol. cis-3-Chloro-2-propene-1-ol + NAD+ <=> cis-3-Chloroallyl aldehyde + NADH + H+ (R05234, EC 1.1.1.1). Catalysed by acetaldehyde dehydrogenase / alcohol dehydrogenase: adhE.
Acyl-[acyl-carrier protein] + Malonyl-[acyl-carrier protein] <=> 3-Oxoacyl-[acyl-carrier protein] + CO2 + Acyl-carrier protein (R02768, EC 2.3.1.179). Catalysed by 3-oxoacyl-[acyl-carrier-protein] synthase II: fabF.

Other genes on the map
atpA (AB1F57_08105): F-type H+/Na+-transporting ATPase subunit alpha [K02111; EC 7.1.2.2, 7.2.2.1]

Modules complete in this genome
De novo purine biosynthesis, PRPP + glutamine => IMP (M00048)
Isoleucine biosynthesis, threonine => 2-oxobutanoate => isoleucine (M00570)
UDP-GlcNAc biosynthesis, prokaryotes, Fru-6P => UDP-GlcNAc (M00909)
UDP-MurNAc biosynthesis, Fru-6P => UDP-MurNAc (M00995)
